One subsystem of 1432052.0 (lanl/friendlyNets), a genome-scale metabolic model of Eisenbergiella tayi: 7 reactions and 7 genes.
The model file names no subsystems; reactions are grouped by the subsystem or pathway that their identifiers have in BiGG, VMH, KEGG or MetaCyc, so a group may be only a fragment of its pathway.

- Ala-Ala + UDP-N-acetylmuramoyl-L-alanyl-gamma-D-glutamyl-L-lysine + ATP → ADP + Phosphate + H+ + UDPMurAc(oyl-L-Ala-D-gamma-Glu-L-Lys-D-Ala-D-Ala) in the cytosol. UDP-N-acetylmuramoyl-L-alanyl-D-glutamyl-L-lysine:alanyl-D-alanine (EC 6.3.2.10), encoded by WP_242878373.1.
- Undecaprenylphosphate + UDPMurAc(oyl-L-Ala-D-gamma-Glu-L-Lys-D-Ala-D-Ala) ⇌ MurAc(oyl-L-Ala-D-gamma-Glu-L-Lys-D-Ala-D-Ala)-diphospho- undecaprenol + UMP in the cytosol. UDPMurAc(oyl-L-Ala-D-gamma-Glu-L-Lys-D-Ala-D-Ala):undecaprenyl-phosphate phospho-N-acetylmuramoyl-pentapeptide-transferase (EC 2.7.8.13), encoded by BLA28_RS16265 [WP_044972376.1] or WP_069410471.1.
- UDP-N-acetylmuramoyl-L-alanyl-D-glutamyl-6-carboxy-L-lysyl-D-alanyl- D-alanine + Undecaprenylphosphate ⇌ UMP + Undecaprenyl-diphospho-N-acetylmuramoyl-L-alanyl-D-glutamyl-meso-2-6-diaminopimeloyl-D-alanyl-D-alanine in the cytosol. UDP-N-acetylmuramoyl-L-alanyl-gamma-D-glutamyl-meso-2,6-diaminopimeloyl-D-alanyl-D-alanine:undecaprenyl-phosphate phospho-N-acetylmuramoyl-pentapeptide-transferase (EC 2.7.8.13), encoded by BLA28_RS16265 [WP_044972376.1] or WP_069410471.1.
- UDP-N-acetylglucosamine + Undecaprenyl-diphospho-N-acetylmuramoyl-L-alanyl-D-glutamyl-meso-2-6-diaminopimeloyl-D-alanyl-D-alanine ⇌ Undecaprenyl-diphospho-N-acetylmuramoyl--N-acetylglucosamine-L-ala-D-glu-meso-2-6-diaminopimeloyl-D-ala-D-ala + UDP in the cytosol. UDP-N-acetyl-D-glucosamine:undecaprenyl-diphospho-N-acetylmuramoyl-L-alanyl-gamma-D-glutamyl-meso-2,6-diaminopimeloyl-D-alanyl-D-alanine 4-beta-N-acetylglucosaminlytransferase (EC 2.4.1.227), encoded by BLA28_RS05840 [WP_044966033.1].
- UDP-N-acetylglucosamine + MurAc(oyl-L-Ala-D-gamma-Glu-L-Lys-D-Ala-D-Ala)-diphospho- undecaprenol ⇌ UDP + Undecaprenyl-diphospho-N-acetylmuramoyl-(N-acetylglucosamine)-L-alanyl-gamma-D-glutamyl-L-lysyl-D-alanyl-D-alanine in the cytosol. UDP-N-acetyl-D-glucosamine:N-acetyl-alpha-D-muramyl(oyl-L-Ala-gamma-D-Glu-L-Lys-D-Ala-D-Ala)-diphosphoundecaprenol 4-beta-N-acetylglucosaminlytransferase (EC 2.4.1.227), encoded by BLA28_RS05840 [WP_044966033.1].
- Undecaprenyl-diphospho-N-acetylmuramoyl-(N-acetylglucosamine)-L-alanyl-gamma-D-glutamyl-L-lysyl-D-alanyl-D-alanine + ATP + NH3 → Undecaprenyl-diphospho-N-acetylmuramoyl-(N-acetylglucosamine)-L-alanyl-D-isoglutaminyl-L-lysyl-D-alanyl-D-alanine + ADP + Phosphate + H+ in the cytosol. Undecaprenyl-diphospho-N-acetylmuramoyl-(N-acetylglucosamine)-L-alanyl-gamma-D-glutamyl-L-lysyl-D-alanyl-D-alanine:ammonia ligase (ADP-forming) (EC 6.3.5.-), encoded by WP_069152083.1 or WP_069409639.1.
- H2O + Bactoprenyl diphosphate → Phosphate + 2 H+ + Undecaprenylphosphate in the cytosol. Undecaprenyl-diphosphate phosphohydrolase (EC 3.6.1.27), encoded by BLA28_RS04255 [WP_171902325.1].

Genes: BLA28_RS05840, BLA28_RS16265, WP_069410471.1, WP_069152083.1, WP_069409639.1, WP_242878373.1, BLA28_RS04255

Subsystem: Peptidoglycan biosynthesis